A KEGG organism pathway
Organism: Synechococcus sp. RCC307 (Prokaryotes > Bacteria > Cyanobacteriota > Synechococcus)
Genes are placed on KEGG's reference pathway by orthology. The organism may not use every step.

[Reaction sequence 1 (genes listed for only part of it)]
(1) Sulfur-carrier protein => Adenylyl-[sulfur-carrier protein]. Reaction R07459. No gene is listed for this step.
(2) Adenylyl-[sulfur-carrier protein] => Thiocarboxy-[sulfur-carrier protein]. Reaction R07461. No gene is listed for this step.
(3) New starting compound: Glycine => Iminoglycine. Glycine + Oxygen <=> Iminoglycine + Hydrogen peroxide (R07463, EC 1.4.3.19). Catalysed by glycine oxidase: SynRCC307_2376.
(4) 1-Deoxy-D-xylulose 5-phosphate + Iminoglycine + Thiocarboxy-[sulfur-carrier protein] => 2-[(2R,5Z)-2-Carboxy-4-methylthiazol-5(2H)-ylidene]ethyl phosphate. 1-Deoxy-D-xylulose 5-phosphate + Iminoglycine + Thiocarboxy-[sulfur-carrier protein] <=> 2-[(2R,5Z)-2-Carboxy-4-methylthiazol-5(2H)-ylidene]ethyl phosphate + Sulfur-carrier protein + 2 H2O (R10247, EC 2.8.1.10). Catalysed by thiazole synthase: thiG (SynRCC307_0056).
(5) 2-[(2R,5Z)-2-Carboxy-4-methylthiazol-5(2H)-ylidene]ethyl phosphate => 2-(2-Carboxy-4-methylthiazol-5-yl)ethyl phosphate. Reaction R09977. No gene is listed for this step.
(6) New starting compound: Aminoimidazole ribotide => 4-Amino-2-methyl-5-(phosphooxymethyl)pyrimidine. Aminoimidazole ribotide + S-Adenosyl-L-methionine <=> 4-Amino-2-methyl-5-(phosphooxymethyl)pyrimidine + 5'-Deoxyadenosine + L-Methionine + Formate + CO (R03472, EC 4.1.99.17). Catalysed by phosphomethylpyrimidine synthase: thiC (SynRCC307_0129).
(7) 4-Amino-2-methyl-5-(phosphooxymethyl)pyrimidine => 4-Amino-5-hydroxymethyl-2-methylpyrimidine diphosphate. Reaction R04509. No gene is listed for this step.
(8) 4-Amino-5-hydroxymethyl-2-methylpyrimidine diphosphate + 2-(2-Carboxy-4-methylthiazol-5-yl)ethyl phosphate => Thiamin monophosphate. 4-Amino-5-hydroxymethyl-2-methylpyrimidine diphosphate + 2-(2-Carboxy-4-methylthiazol-5-yl)ethyl phosphate <=> Thiamin monophosphate + Diphosphate + CO2 (R10712, EC 2.5.1.3). Catalysed by thiamine-phosphate pyrophosphorylase: thiE (SynRCC307_1737).
(9) Thiamin monophosphate => Thiamin diphosphate. ATP + Thiamin monophosphate <=> ADP + Thiamin diphosphate (R00617, EC 2.7.4.16). Catalysed by thiamine-monophosphate kinase: thiL (SynRCC307_0029).

[Further reactions]
Thiamin monophosphate => Thiamine. Thiamin monophosphate + H2O <=> Thiamine + Orthophosphate (R02135, EC 3.1.3.100). Catalysed by ribosome biogenesis GTPase / thiamine phosphate phosphatase: engC (SynRCC307_0024).
4-Amino-5-hydroxymethyl-2-methylpyrimidine diphosphate + 4-Methyl-5-(2-phosphooxyethyl)thiazole => Thiamin monophosphate. 4-Amino-5-hydroxymethyl-2-methylpyrimidine diphosphate + 4-Methyl-5-(2-phosphooxyethyl)thiazole <=> Diphosphate + Thiamin monophosphate (R03223, EC 2.5.1.3). Catalysed by thiamine-phosphate pyrophosphorylase: thiE.
Thiamin diphosphate => Thiamin monophosphate. Thiamin diphosphate + H2O <=> Thiamin monophosphate + Orthophosphate (R00615, EC 3.6.1.-). Catalysed by ribosome biogenesis GTPase / thiamine phosphate phosphatase: engC.
Thiamin diphosphate => Thiamin triphosphate. Thiamin diphosphate + ADP <=> Thiamin triphosphate + AMP (R11319, EC 2.7.4.3). Catalysed by adenylate kinase: adk (SynRCC307_2135).
D-Glyceraldehyde 3-phosphate + Pyruvate => 1-Deoxy-D-xylulose 5-phosphate. Pyruvate + D-Glyceraldehyde 3-phosphate <=> 1-Deoxy-D-xylulose 5-phosphate + CO2 (R05636, EC 2.2.1.7). Catalysed by 1-deoxy-D-xylulose-5-phosphate synthase: dxs (SynRCC307_1390).
[Enzyme]-cysteine + L-Cysteine => [Enzyme]-S-sulfanylcysteine. [Enzyme]-cysteine + L-Cysteine <=> [Enzyme]-S-sulfanylcysteine + L-Alanine (R07460, EC 2.8.1.7). Catalysed by cysteine desulfurase: nifS (SynRCC307_1191), nifS (SynRCC307_2259).

The pathway described above: Thiamine metabolism - Synechococcus sp. RCC307
KEGG pathway syr00730
Class: Metabolism > Metabolism of cofactors and vitamins
